Cardiolipin Biosynthesis CL(20:4(5Z,8Z,11Z,14Z)/22:5(4Z,7Z,10Z,13Z,16Z)/22:5(4Z,7Z,10Z,13Z,16Z)/18:2(9Z,12Z)) (SMP0095217, PW096238)

Organism: Rattus norvegicus
Category: Metabolic

Summary:
Cardiolipin (CL) is an important component of the inner mitochondrial membrane where it constitutes about 20% of the total lipid composition. It is essential for the optimal function of numerous enzymes that are involved in mitochondrial energy metabolism (Wikipedia). Cardiolipin biosynthesis occurs mainly in the mitochondria, but there also exists an alternative synthesis route for CDP-diacylglycerol that takes place in the endoplasmic reticulum. This second route may supplement this pathway. All membrane-localized enzymes are coloured dark green in the image. First, dihydroxyacetone phosphate (or glycerone phosphate) from glycolysis is used by the cytosolic enzyme glycerol-3-phosphate dehydrogenase [NAD(+)] to synthesize sn-glycerol 3-phosphate. Second, the mitochondrial outer membrane enzyme glycerol-3-phosphate acyltransferase esterifies an acyl-group to the sn-1 position of sn-glycerol 3-phosphate to form 1-acyl-sn-glycerol 3-phosphate (lysophosphatidic acid or LPA). Third, the enzyme 1-acyl-sn-glycerol-3-phosphate acyltransferase converts LPA into phosphatidic acid (PA or 1,2-diacyl-sn-glycerol 3-phosphate) by esterifying an acyl-group to the sn-2 position of the glycerol backbone. PA is then transferred to the inner mitochondrial membrane to continue cardiolipin synthesis. Fourth, magnesium-dependent phosphatidate cytidylyltransferase catalyzes the conversion of PA into CDP-diacylglycerol. Fifth, CDP-diacylglycerol--glycerol-3-phosphate 3-phosphatidyltransferase synthesizes phosphatidylglycerophosphate (PGP). Sixth, phosphatidylglycerophosphatase and protein-tyrosine phosphatase dephosphorylates PGP to form phosphatidylglycerol (PG). Last, cardiolipin synthase catalyzes the synthesis of cardiolipin by transferring a phosphatidyl group from a second CDP-diacylglycerol to PG. It requires a divalent metal cation cofactor.

Proteins:
Phosphatidate cytidylyltransferase (Cds2, G3V8W2); Phosphatidylglycerophosphatase and protein-tyrosine phosphatase 1 (Ptpmt1, G3V7B6); CDP-diacylglycerol--glycerol-3-phosphate 3-phosphatidyltransferase (Pgs1, D4A5W8); Cardiolipin synthase (CMP-forming) (Crls1, Q5U2V5); Glycerol-3-phosphate dehydrogenase [NAD(+)] (Gpd1l, D3ZAP9); Glycerol-3-phosphate acyltransferase 2, mitochondrial (Gpat2, D3ZI76); 1-acylglycerol-3-phosphate O-acyltransferase 1

Metabolites:
Arachidonyl-CoA; CDP-DG(20:4(5Z,8Z,11Z,14Z)/22:5(4Z,7Z,10Z,13Z,16Z)); CDP-DG(22:5(4Z,7Z,10Z,13Z,16Z)/18:2(9Z,12Z)); CL(20:4(5Z,8Z,11Z,14Z)/22:5(4Z,7Z,10Z,13Z,16Z)/22:5(4Z,7Z,10Z,13Z,16Z)/18:2(9Z,12Z)); Coenzyme A; Cytidine monophosphate; Cytidine triphosphate; Dihydroxyacetone phosphate; Glycerol 3-phosphate; Hydrogen Ion; LPA(20:4(5Z,8Z,11Z,14Z)/0:0); NAD; NADH; Osbondoyl-CoA; PA(20:4(5Z,8Z,11Z,14Z)/22:5(4Z,7Z,10Z,13Z,16Z)); PG(20:4(5Z,8Z,11Z,14Z)/22:5(4Z,7Z,10Z,13Z,16Z)); PGP(20:4(5Z,8Z,11Z,14Z)/22:5(4Z,7Z,10Z,13Z,16Z)); Phosphate; Pyrophosphate; Water

Reactions and transport:
1. NADH + Dihydroxyacetone phosphate + Hydrogen Ion => NAD + Glycerol 3-phosphate; catalyst: Glycerol-3-phosphate dehydrogenase [NAD(+)], cytoplasmic (Gpd1l)
2. Arachidonyl-CoA + Glycerol 3-phosphate => Coenzyme A + LPA(20:4(5Z,8Z,11Z,14Z)/0:0); catalyst: Glycerol-3-phosphate acyltransferase 2, mitochondrial (Gpat2)
3. Osbondoyl-CoA + LPA(20:4(5Z,8Z,11Z,14Z)/0:0) => Coenzyme A + PA(20:4(5Z,8Z,11Z,14Z)/22:5(4Z,7Z,10Z,13Z,16Z)); catalyst: 1-acylglycerol-3-phosphate O-acyltransferase 1
4. Transport: PA(20:4(5Z,8Z,11Z,14Z)/22:5(4Z,7Z,10Z,13Z,16Z)) [Mitochondrial Outer Membrane] => PA(20:4(5Z,8Z,11Z,14Z)/22:5(4Z,7Z,10Z,13Z,16Z)) [Mitochondrial Inner Membrane]
5. Cytidine triphosphate + PA(20:4(5Z,8Z,11Z,14Z)/22:5(4Z,7Z,10Z,13Z,16Z)) => Pyrophosphate + CDP-DG(20:4(5Z,8Z,11Z,14Z)/22:5(4Z,7Z,10Z,13Z,16Z)); catalyst: Phosphatidate cytidylyltransferase (Cds2); EC 2.7.7.41
6. Glycerol 3-phosphate + CDP-DG(20:4(5Z,8Z,11Z,14Z)/22:5(4Z,7Z,10Z,13Z,16Z)) => Cytidine monophosphate + PGP(20:4(5Z,8Z,11Z,14Z)/22:5(4Z,7Z,10Z,13Z,16Z)); catalyst: CDP-diacylglycerol--glycerol-3-phosphate 3-phosphatidyltransferase (Pgs1); EC 2.7.8.5
7. Water + PGP(20:4(5Z,8Z,11Z,14Z)/22:5(4Z,7Z,10Z,13Z,16Z)) => PG(20:4(5Z,8Z,11Z,14Z)/22:5(4Z,7Z,10Z,13Z,16Z)) + Phosphate; catalyst: Phosphatidylglycerophosphatase and protein-tyrosine phosphatase 1 (Ptpmt1)
8. PG(20:4(5Z,8Z,11Z,14Z)/22:5(4Z,7Z,10Z,13Z,16Z)) + CDP-DG(22:5(4Z,7Z,10Z,13Z,16Z)/18:2(9Z,12Z)) => CL(20:4(5Z,8Z,11Z,14Z)/22:5(4Z,7Z,10Z,13Z,16Z)/22:5(4Z,7Z,10Z,13Z,16Z)/18:2(9Z,12Z)) + Cytidine monophosphate; catalyst: Cardiolipin synthase (CMP-forming) (Crls1)

Linked pathways:
Glycolysis via Dihydroxyacetone phosphate